Generated by homology with MetaCyc database (JunGeng/Microbiota-D3): glyoxylate cycle
Organism: Bifidobacterium pseudocatenulatum DSM 20438 = JCM 1200 = LMG 10505
3 reactions and 2 genes.

1. citrate synthase, EC 2.3.3.16, 2.3.3.1
   acetyl-CoA + oxaloacetate + H2O -> citrate + coenzyme A + H+  (system)
   Genes: BBPC_RS02520 [WP_004219718.1]

2. citrate hydro-lyase;citrate dehydratase;citrate hydro-lyase (cis-aconitate-forming);aconitase;aconitate hydratase;Cytoplasmic aconitate hydratase
   citrate <-> cis-aconitate + H2O  (system)
   Genes: acnA [WP_004220504.1]

3. D-threo-isocitrate hydro-lyase (cis-aconitate-forming);aconitate hydratase;aconitase
   cis-aconitate + H2O <-> D-threo-isocitrate  (system)
   Genes: acnA [WP_004220504.1]